Peptidoglycan biosynthesis in an organism or community that the file does not name
Subsystem of 1496.32583.PATRIC.KEGGprot.bhi (csbl/cdifficile_diet_interactions), a genome-scale metabolic model of an organism or community that the file does not name. It holds 8 reactions and 9 genes.
The model file names no subsystems; reactions are grouped by the subsystem or pathway that their identifiers have in BiGG, VMH, KEGG or MetaCyc, so a group may be only a fragment of its pathway.
Identifiers like pdc:CDIF630_03270 are KEGG genes, often of other species, which seem to stand in for this genome's matching genes.

1. Undecaprenyl-diphosphate phosphohydrolase, EC 3.6.1.27
   Bactoprenyl diphosphate + H2O -> Undecaprenylphosphate + Phosphate + 2 H+  (cytosol)
   Genes: pdc:CDIF630_03270 or cdf:CD630_13320

2. Udpmurac(Oyl-L-Ala-D-Gamma-Glu-L-Lys-D-Ala-D-Ala):Undecaprenyl-Phosphate Phospho-N-Acetylmuramoyl-Pentapeptide-Transferase, EC 2.7.8.13
   UDPMurAc(oyl-L-Ala-D-gamma-Glu-L-Lys-D-Ala-D-Ala) + Undecaprenylphosphate <-> MurAc(oyl-L-Ala-D-gamma-Glu-L-Lys-D-Ala-D-Ala)-diphospho- undecaprenol + UMP  (cytosol)
   Genes: pdc:CDIF630_02908

3. Udp-N-Acetylmuramoyl-L-Alanyl-Gamma-D-Glutamyl-Meso-2,6-Diaminopimeloyl-D-Alanyl-D-Alanine:Undecaprenyl-Phosphate Phospho-N-Acetylmuramoyl-Pentapeptide-Transferase, EC 2.7.8.13
   Undecaprenylphosphate + UDP-N-acetylmuramoyl-L-alanyl-D-glutamyl-6-carboxy-L-lysyl-D-alanyl- D-alanine <-> UMP + Undecaprenyl-diphospho-N-acetylmuramoyl-L-alanyl-D-glutamyl-meso-2-6-diaminopimeloyl-D-alanyl-D-alanine  (cytosol)
   Genes: pdc:CDIF630_02908

4. Udp-N-Acetyl-D-Glucosamine:Undecaprenyl-Diphospho-N-Acetylmuramoyl-L-Alanyl-Gamma-D-Glutamyl-Meso-2,6-Diaminopimeloyl-D-Alanyl-D-Alanine 4-Beta-N-Acetylglucosaminlytransferase, EC 2.4.1.227
   Undecaprenyl-diphospho-N-acetylmuramoyl-L-alanyl-D-glutamyl-meso-2-6-diaminopimeloyl-D-alanyl-D-alanine + UDP-N-acetylglucosamine <-> Undecaprenyl-diphospho-N-acetylmuramoyl--N-acetylglucosamine-L-ala-D-glu-meso-2-6-diaminopimeloyl-D-ala-D-ala + UDP  (cytosol)
   Genes: pdc:CDIF630_02905 or lxy:O159_16300

5. Udp-N-Acetyl-D-Glucosamine:N-Acetyl-Alpha-D-Muramyl(Oyl-L-Ala-Gamma-D-Glu-L-Lys-D-Ala-D-Ala)-Diphosphoundecaprenol 4-Beta-N-Acetylglucosaminlytransferase, EC 2.4.1.227
   MurAc(oyl-L-Ala-D-gamma-Glu-L-Lys-D-Ala-D-Ala)-diphospho- undecaprenol + UDP-N-acetylglucosamine <-> Undecaprenyl-diphospho-N-acetylmuramoyl-(N-acetylglucosamine)-L-alanyl-gamma-D-glutamyl-L-lysyl-D-alanyl-D-alanine + UDP  (cytosol)
   Genes: pdc:CDIF630_02905 or lxy:O159_16300

6. Udp-N-Acetylmuramoyl-L-Alanyl-D-Glutamyl-L-Lysine:Alanyl-D-Alanine Ligase (Adp-Forming), EC 6.3.2.10
   UDP-N-acetylmuramoyl-L-alanyl-D-glutamyl-L-lysine + ATP + Ala-Ala <-> UDP-N-acetylmuramoyl-L-alanyl-D-glutamyl-L-lysyl-D-alanyl-D-alanine + ADP + Phosphate + H+  (cytosol)
   Genes: thu:AC731_011185 or dsf:UWK_01734 or halk:CUU95_12670 or cdf:CD630_26550

7. UDP-N-acetylmuramoyl-L-alanyl-D-glutamate:L-lysine ligase, EC 6.3.2.7
   ATP + L-Lysine + UDP-N-acetylmuramoyl-L-alanyl-D-glutamate -> UDP-N-acetylmuramoyl-L-alanyl-gamma-D-glutamyl-L-lysine + ADP + Phosphate + H+  (cytosol)

8. UDP-N-acetylmuramoyl-L-alanyl-D-glutamyl-L-lysine:alanyl-D-alanine, EC 6.3.2.10
   UDP-N-acetylmuramoyl-L-alanyl-gamma-D-glutamyl-L-lysine + ATP + Ala-Ala -> UDPMurAc(oyl-L-Ala-D-gamma-Glu-L-Lys-D-Ala-D-Ala) + ADP + Phosphate + H+  (cytosol)